# Nitrogen metabolism - Actinoplanes sp. NBRC 14428
KEGG pathway actr00910
Organism: Actinoplanes sp. NBRC 14428 (Prokaryotes > Bacteria > Actinomycetota > Actinoplanes)
Genes are placed on KEGG's reference pathway by orthology. The organism may not use every step.
Class: Metabolism > Energy metabolism

The biological process of the nitrogen cycle is a complex interplay among different microorganisms catalyzing different reactions, where nitrogen is found in various oxidation states ranging from +5 in nitrate to -3 in ammonia. The core nitrogen cycle involves four reduction pathways and two oxidation pathways. Nitrogen fixation is the process of reducing atmospheric molecular nitrogen to ammonia, a biologically useful reduced form incorporated into amino acids and other vital compounds. The ability of fixing atmospheric nitrogen by the nitrogenase enzyme complex is present in restricted prokaryotes (diazotrophs). The other reduction pathways are assimilatory nitrate reduction and dissimilatory nitrate reduction both for conversion to ammonia, and denitrification. Denitrification is a respiration in which nitrate or nitrite is reduced as a terminal electron acceptor under low oxygen or anoxic conditions, producing gaseous nitrogen compounds (N2, NO and N2O) to the atmosphere. The two oxidation pathways are nitrification and anaerobic ammonium oxidation (anammox). Nitrification is the oxidation of ammonia (NH3) with oxygen into nitrite followed by the oxidation of nitrite into nitrate. The first step is performed by ammonia-oxidizing microorganisms (e.g., Nitrosomonas and Nitrosococcus) and the second step by nitrite-oxidizing microorganisms (e.g., Nitrobacter). Anammox is a biochemical process of oxidizing ammonium (NH4+) into dinitrogen gas (N2) using nitrite as an electron acceptor. It occurs in the anammoxosome, a membrane bound compartment inside the cytoplasm, of anammox bacteria (e.g., Planctomycetes).

## Assimilatory nitrate reduction, nitrate => ammonia (module M00531, complete in this genome)
1) Nitrate <=> Nitrite. Nitrite + Acceptor + H2O <=> Nitrate + Reduced acceptor (R00798, EC 1.7.99.-). Catalysed by nitrate reductase / nitrite oxidoreductase, alpha subunit: Asp14428_10840; nitrate reductase / nitrite oxidoreductase, beta subunit: narH (Asp14428_10830); assimilatory nitrate reductase catalytic subunit: nasA (Asp14428_02990); nitrate reductase gamma subunit: narI (Asp14428_10810).
2) Nitrite => Ammonia. Ammonia + 3 NAD+ + 2 H2O <=> Nitrite + 3 NADH + 3 H+ (R00787, EC 1.7.1.4). Catalysed by nitrite reductase [NAD(P)H] small subunit: Asp14428_03020; nitrite reductase [NAD(P)H] large subunit: nasD (Asp14428_03000). Alternatively: Ammonia + 3 NADP+ + 2 H2O <=> Nitrite + 3 NADPH + 3 H+ (R00789, EC 1.7.1.4). Catalysed by nitrite reductase [NAD(P)H] small subunit: Asp14428_03020; nitrite reductase [NAD(P)H] large subunit: nasD.

## Denitrification, nitrate => nitrogen (module M00529, partly present)
1) Nitrate <=> Nitrite. Reaction R00798 (Asp14428_10840, narH, nasA, narI), as in step 1 of module M00531.
2) Nitrite => Nitric oxide. Nitric oxide + H2O + Ferricytochrome c <=> Nitrite + Ferrocytochrome c + H+ (R00783, EC 1.7.2.1). Catalysed by nitrite reductase (NO-forming): Asp14428_16710. Alternatively: Nitric oxide + H2O + Oxidized azurin <=> Nitrite + Reduced azurin + H+ (R00785, EC 1.7.2.1). Catalysed by nitrite reductase (NO-forming): Asp14428_16710.
3) Nitric oxide => Nitrous oxide. 2 Nitric oxide + 2 Ferrocytochrome c + 2 H+ <=> Nitrous oxide + 2 Ferricytochrome c + H2O (R00294, EC 1.7.2.5). Catalysed by nitric oxide reductase subunit B: Asp14428_23860.
4) Nitrous oxide => Nitrogen. Reaction R02804. No gene is listed for this step.

## Further reactions
- Nitrate => Nitrite. Nitrate + Hydroquinone <=> Nitrite + Quinone + H2O (R09497, EC 1.7.5.1). Catalysed by nitrate reductase / nitrite oxidoreductase, alpha subunit: Asp14428_10840; nitrate reductase / nitrite oxidoreductase, beta subunit: narH; nitrate reductase gamma subunit: narI.
- Ammonia => L-Glutamine. ATP + L-Glutamate + Ammonia <=> ADP + Orthophosphate + L-Glutamine (R00253, EC 6.3.1.2). Catalysed by glutamine synthetase: glnA (Asp14428_26840), glnA2 (Asp14428_26970), glnA4-1 (Asp14428_62450).
- L-Glutamate <=> Ammonia. L-Glutamate + NAD+ + H2O <=> 2-Oxoglutarate + Ammonia + NADH + H+ (R00243, EC 1.4.1.2). Catalysed by glutamate dehydrogenase: Asp14428_60080.
- L-Glutamate <=> Ammonia. L-Glutamate + NADP+ + H2O <=> 2-Oxoglutarate + Ammonia + NADPH + H+ (R00248, EC 1.4.1.13). Catalysed by glutamate synthase (NADPH) large chain: Asp14428_24610; glutamate synthase (NADPH) small chain: gltD (Asp14428_24600).
- L-Glutamine => L-Glutamate. 2 L-Glutamate + NADP+ <=> L-Glutamine + 2-Oxoglutarate + NADPH + H+ (R00114, EC 1.4.1.13). Catalysed by glutamate synthase (NADPH) large chain: Asp14428_24610; glutamate synthase (NADPH) small chain: gltD.
- CO2 => HCO3-. HCO3- + H+ <=> CO2 + H2O (R10092, EC 4.2.1.1). Catalysed by carbonic anhydrase: mtcA2 (Asp14428_27830).
- 2-Nitropropane => Nitrite. Ethylnitronate + Oxygen + Reduced FMN <=> Acetaldehyde + Nitrite + FMN + H2O (R00025, EC 1.13.12.16). Catalysed by nitronate monooxygenase: Asp14428_23310.
- Nitrile => Ammonia. Nitrile + 2 H2O <=> Carboxylate + Ammonia (R00540, EC 3.5.5.1). Catalysed by nitrilase: Asp14428_15510.

## Other genes on the map
- Asp14428_03030: MFS transporter [K02575]
- Asp14428_10860: MFS transporter [K02575]

## Modules complete in this genome
- Assimilatory nitrate reduction, nitrate => ammonia (M00531)
